Lysine biosynthesis - Methanobrevibacter sp. AbM4
KEGG pathway meb00300
Organism: Methanobrevibacter sp. AbM4 (Prokaryotes > Archaea > Methanobacteriota > Methanobrevibacter)
Derived from the reference map by orthology, which does not show that the pathway is active here.
Class: Metabolism > Amino acid metabolism

Lysine biosynthesis, DAP aminotransferase pathway, aspartate => lysine (module M00527, complete in this genome)
1) L-Aspartate => 4-Phospho-L-aspartate. ATP + L-Aspartate <=> ADP + 4-Phospho-L-aspartate (R00480, EC 2.7.2.4). Catalysed by aspartate kinase: ask (Abm4_0547).
2) 4-Phospho-L-aspartate => L-Aspartate 4-semialdehyde. L-Aspartate 4-semialdehyde + Orthophosphate + NADP+ <=> 4-Phospho-L-aspartate + NADPH + H+ (R02291, EC 1.2.1.11). Catalysed by aspartate-semialdehyde dehydrogenase: asd (Abm4_0550).
3) L-Aspartate 4-semialdehyde => (2S,4S)-4-Hydroxy-2,3,4,5-tetrahydrodipicolinate. L-Aspartate 4-semialdehyde + Pyruvate <=> (2S,4S)-4-Hydroxy-2,3,4,5-tetrahydrodipicolinate + H2O (R10147, EC 4.3.3.7). Catalysed by 4-hydroxy-tetrahydrodipicolinate synthase: dapA (Abm4_0548).
4) (2S,4S)-4-Hydroxy-2,3,4,5-tetrahydrodipicolinate => 2,3,4,5-Tetrahydrodipicolinate. 2,3,4,5-Tetrahydrodipicolinate + NAD+ + H2O <=> (2S,4S)-4-Hydroxy-2,3,4,5-tetrahydrodipicolinate + NADH + H+ (R04198, EC 1.17.1.8). Catalysed by 4-hydroxy-tetrahydrodipicolinate reductase: dapB (Abm4_0549). Alternatively: 2,3,4,5-Tetrahydrodipicolinate + NADP+ + H2O <=> (2S,4S)-4-Hydroxy-2,3,4,5-tetrahydrodipicolinate + NADPH + H+ (R04199, EC 1.17.1.8). Catalysed by 4-hydroxy-tetrahydrodipicolinate reductase: dapB.
5) 2,3,4,5-Tetrahydrodipicolinate <=> LL-2,6-Diaminoheptanedioate. LL-2,6-Diaminoheptanedioate + 2-Oxoglutarate <=> 2,3,4,5-Tetrahydrodipicolinate + L-Glutamate + H2O (R07613, EC 2.6.1.83). Catalysed by LL-diaminopimelate aminotransferase: dapL (Abm4_1220).
6) LL-2,6-Diaminoheptanedioate <=> meso-2,6-Diaminoheptanedioate (R02735, EC 5.1.1.7). Catalysed by diaminopimelate epimerase: dapF (Abm4_1666).
7) meso-2,6-Diaminoheptanedioate => L-Lysine. meso-2,6-Diaminoheptanedioate <=> L-Lysine + CO2 (R00451, EC 4.1.1.20). Catalysed by diaminopimelate decarboxylase: lysA (Abm4_1667).

Further reactions
* 2-Oxoglutarate + Acetyl-CoA => (R)-2-Hydroxybutane-1,2,4-tricarboxylate. Acetyl-CoA + H2O + 2-Oxoglutarate <=> (R)-2-Hydroxybutane-1,2,4-tricarboxylate + CoA (R00271, EC 2.3.3.14). Catalysed by methanogen homocitrate synthase: aksA (Abm4_0181).
* (R)-2-Hydroxybutane-1,2,4-tricarboxylate <=> (Z)-But-1-ene-1,2,4-tricarboxylate. (R)-2-Hydroxybutane-1,2,4-tricarboxylate <=> (Z)-But-1-ene-1,2,4-tricarboxylate + H2O (R03444, EC 4.2.1.114). Catalysed by methanogen homoaconitase large subunit: aksD (Abm4_0180); methanogen homoaconitase small subunit: aksE (Abm4_0514).
* (Z)-But-1-ene-1,2,4-tricarboxylate <=> Homoisocitrate. Homoisocitrate <=> (Z)-But-1-ene-1,2,4-tricarboxylate + H2O (R04371, EC 4.2.1.114). Catalysed by methanogen homoaconitase large subunit: aksD; methanogen homoaconitase small subunit: aksE.
* Homoisocitrate <=> 2-Oxoadipate. Homoisocitrate + NAD+ <=> 2-Oxoadipate + CO2 + NADH + H+ (R01934, EC 1.1.1.87). Catalysed by methanogen homoisocitrate dehydrogenase: aksF (Abm4_0999).
* N-Succinyl-2-L-amino-6-oxoheptanedioate <=> N-Succinyl-LL-2,6-diaminoheptanedioate. N-Succinyl-LL-2,6-diaminoheptanedioate + 2-Oxoglutarate <=> N-Succinyl-2-L-amino-6-oxoheptanedioate + L-Glutamate (R04475, EC 2.6.1.17). Catalysed by acetylornithine/N-succinyldiaminopimelate aminotransferase: argD (Abm4_1669).
* L-Homoserine <=> L-Aspartate 4-semialdehyde. L-Homoserine + NAD+ <=> L-Aspartate 4-semialdehyde + NADH + H+ (R01773, EC 1.1.1.3). Catalysed by homoserine dehydrogenase: hom (Abm4_0808).
* L-Homoserine <=> L-Aspartate 4-semialdehyde. L-Homoserine + NADP+ <=> L-Aspartate 4-semialdehyde + NADPH + H+ (R01775, EC 1.1.1.3). Catalysed by homoserine dehydrogenase: hom.

Modules complete in this genome
* Lysine biosynthesis, DAP aminotransferase pathway, aspartate => lysine (M00527)
* 2-Oxocarboxylic acid chain extension, 2-oxoglutarate => 2-oxoadipate => 2-oxopimelate => 2-oxosuberate (M00608)
